A KEGG organism pathway
Organism: Paenibacillus borealis (Prokaryotes > Bacteria > Bacilli > Paenibacillus) (part 5 of 7)
Projected from a reference pathway through KEGG orthologs, so not all of it need apply to this organism.

## Further reactions
* N4-Acetylaminobutanal <=> 4-Acetamidobutanoate. N4-Acetylaminobutanal + NAD+ + H2O <=> 4-Acetamidobutanoate + NADH + H+ (R05050, EC 1.2.1.3). Catalysed by aldehyde dehydrogenase (NAD+): PBOR_18055, PBOR_34610.
* 1-Acyl-sn-glycerol 3-phosphate <=> Phosphatidate. Phosphatidate + CoA <=> 1-Acyl-sn-glycerol 3-phosphate + Acyl-CoA (R02241, EC 2.3.1.51). Catalysed by 1-acyl-sn-glycerol-3-phosphate acyltransferase: PBOR_14190, PBOR_23410.
* 2,5-Dioxopentanoate <=> 2-Oxoglutarate. 2,5-Dioxopentanoate + NADP+ + H2O <=> 2-Oxoglutarate + NADPH + H+ (R00264, EC 1.2.1.3). Catalysed by aldehyde dehydrogenase (NAD+): PBOR_18055, PBOR_34610.
* (S)-1-Pyrroline-5-carboxylate <=> L-Proline. L-Proline + NAD+ <=> (S)-1-Pyrroline-5-carboxylate + NADH + H+ (R01248, EC 1.5.1.2). Catalysed by pyrroline-5-carboxylate reductase: PBOR_06260, PBOR_23055.
* alpha-D-Glucose 6-phosphate <=> D-Glucose 1-phosphate. D-Glucose 1-phosphate <=> alpha-D-Glucose 6-phosphate (R00959, EC 5.4.2.2). Catalysed by phosphoglucomutase: PBOR_33685.
* Pectin <=> Pectate. Pectin + n H2O <=> n Methanol + Pectate (R02362, EC 3.1.1.11). Catalysed by pectinesterase: PBOR_10885, PBOR_25080.
* L-Arogenate <=> L-Phenylalanine. L-Arogenate <=> L-Phenylalanine + H2O + CO2 (R00691, EC 4.2.1.51). Catalysed by prephenate dehydratase: PBOR_28455.
* Sphingosine 1-phosphate <=> Ethanolamine phosphate. Sphingosine 1-phosphate <=> Ethanolamine phosphate + Hexadecenal (R06516, EC 4.1.2.27). Catalysed by sphinganine-1-phosphate aldolase: PBOR_26510.
* UDP-N-acetyl-alpha-D-glucosamine <=> UDP-N-acetyl-D-mannosamine (R00420, EC 5.1.3.14). Catalysed by UDP-N-acetylglucosamine 2-epimerase (non-hydrolysing): PBOR_29605, PBOR_33790.
* Hexadecanoic acid <=> Palmitoyl-CoA. ATP + Hexadecanoic acid + CoA <=> AMP + Palmitoyl-CoA + Diphosphate (R01280, EC 6.2.1.3). Catalysed by long-chain-fatty-acid---CoA ligase: PBOR_08445.
* D-Ribose 5-phosphate <=> 5-Phospho-alpha-D-ribose 1-diphosphate. ATP + D-Ribose 5-phosphate <=> AMP + 5-Phospho-alpha-D-ribose 1-diphosphate (R01049, EC 2.7.6.1). Catalysed by ribose-phosphate pyrophosphokinase: PBOR_00195, PBOR_00800.
* D-Ribose 5-phosphate + D-Glyceraldehyde 3-phosphate + L-Glutamine <=> Pyridoxal phosphate. D-Ribose 5-phosphate + D-Glyceraldehyde 3-phosphate + L-Glutamine <=> Pyridoxal phosphate + L-Glutamate + 3 H2O + Orthophosphate (R10089, EC 4.3.3.6). Catalysed by pyridoxal 5'-phosphate synthase pdxS subunit: PBOR_00415; pyridoxal 5'-phosphate synthase pdxT subunit: PBOR_00420.
* 2-Oxoadipate <=> Glutaryl-CoA. 2-Oxoadipate + CoA + NAD+ <=> Glutaryl-CoA + CO2 + NADH + H+ (R01933, EC 1.2.1.-). Catalysed by dihydrolipoyl dehydrogenase: PBOR_20200, PBOR_24405; 2-oxoglutarate dehydrogenase E2 component (dihydrolipoamide succinyltransferase): PBOR_02015.
* Presqualene diphosphate <=> 4,4'-Diapophytoene. Presqualene diphosphate <=> 4,4'-Diapophytoene + Diphosphate (R09793, EC 2.5.1.96). Catalysed by 4,4'-diapophytoene synthase: PBOR_33895.
* 4,4'-Diapophytoene <=> 4,4'-Diaponeurosporene. 4,4'-Diapophytoene + 3 FAD <=> 4,4'-Diaponeurosporene + 3 FADH2 (R07653, EC 1.3.8.2). Catalysed by 4,4'-diapophytoene desaturase: PBOR_33905.
* Malonyl-[acyl-carrier protein] + Hexadecanoyl-[acp] <=> 3-Oxostearoyl-[acp]. Hexadecanoyl-[acp] + Malonyl-[acyl-carrier protein] <=> 3-Oxostearoyl-[acp] + Acyl-carrier protein + CO2 (R07762, EC 2.3.1.179). Catalysed by 3-oxoacyl-[acyl-carrier-protein] synthase II: PBOR_06580, PBOR_16320, PBOR_16880, PBOR_19455.
* 3-Oxostearoyl-[acp] <=> (3R)-3-Hydroxyoctadecanoyl-[acyl-carrier protein]. 3-Oxostearoyl-[acp] + NADPH + H+ <=> (3R)-3-Hydroxyoctadecanoyl-[acyl-carrier protein] + NADP+ (R07763, EC 1.1.1.100). Catalysed by 3-oxoacyl-[acyl-carrier protein] reductase: PBOR_13930, PBOR_14960, PBOR_16870, PBOR_21130, PBOR_23670, PBOR_33975, PBOR_34840.
* (3R)-3-Hydroxyoctadecanoyl-[acyl-carrier protein] <=> (2E)-Octadecenoyl-[acp]. (3R)-3-Hydroxyoctadecanoyl-[acyl-carrier protein] <=> (2E)-Octadecenoyl-[acp] + H2O (R07764, EC 2.3.1.-, 4.2.1.-). Catalysed by 3-hydroxyacyl-[acyl-carrier-protein] dehydratase: PBOR_33690.
* (2E)-Octadecenoyl-[acp] <=> Octadecanoyl-[acyl-carrier protein]. (2E)-Octadecenoyl-[acp] + NADH + H+ <=> Octadecanoyl-[acyl-carrier protein] + NAD+ (R07765, EC 1.3.1.9). Catalysed by enoyl-[acyl-carrier protein] reductase II: PBOR_26785.
* Octanoic acid <=> [Lipoyl-carrier protein E2]-N6-octanoyl-L-lysine. ATP + Octanoic acid + Lipoyl-carrier protein E2 <=> [Lipoyl-carrier protein E2]-N6-octanoyl-L-lysine + AMP + Diphosphate (R12429, EC 6.3.1.20). Catalysed by lipoate---protein ligase: PBOR_07360.
* Retinol <=> Retinal. Retinol + NAD+ <=> Retinal + NADH + H+ (R02124, EC 1.1.1.1). Catalysed by S-(hydroxymethyl)glutathione dehydrogenase / alcohol dehydrogenase: PBOR_19740.
* CoA <=> Acyl-carrier protein. CoA + Apo-[acyl-carrier protein] <=> Adenosine 3',5'-bisphosphate + Acyl-carrier protein (R01625, EC 2.7.8.7, 2.7.8.-). Catalysed by holo-[acyl-carrier protein] synthase: PBOR_03135, PBOR_06590; 4'-phosphopantetheinyl transferase: PBOR_17080, PBOR_19390.
* Butanoyl-CoA <=> Acetoacetyl-CoA. Butanoyl-CoA + Acetoacetate <=> Butanoic acid + Acetoacetyl-CoA (R01365, EC 2.8.3.9). Catalysed by acetate CoA/acetoacetate CoA-transferase alpha subunit: PBOR_25210; acetate CoA/acetoacetate CoA-transferase beta subunit: PBOR_25205.
* Acetoacetyl-CoA <=> Acetoacetate. Acetoacetyl-CoA + Acetate <=> Acetoacetate + Acetyl-CoA (R01359, EC 2.8.3.8). Catalysed by acetate CoA/acetoacetate CoA-transferase alpha subunit: PBOR_25210; acetate CoA/acetoacetate CoA-transferase beta subunit: PBOR_25205.
* Acetoacetyl-CoA <=> (S)-3-Hydroxybutanoyl-CoA. (S)-3-Hydroxybutanoyl-CoA + NADP+ <=> Acetoacetyl-CoA + NADPH + H+ (R01976, EC 1.1.1.157). Catalysed by 3-hydroxybutyryl-CoA dehydrogenase: PBOR_23080.
* Crotonoyl-CoA <=> Butanoyl-CoA. Butanoyl-CoA + NAD+ <=> Crotonoyl-CoA + NADH + H+ (R01171, EC 1.3.1.44). Catalysed by enoyl-[acyl-carrier protein] reductase / trans-2-enoyl-CoA reductase (NAD+): PBOR_16285, PBOR_28265.
* Propanoyl-CoA <=> Propanoyl phosphate. Propanoyl-CoA + Orthophosphate <=> Propanoyl phosphate + CoA (R00921, EC 2.3.1.8). Catalysed by putative phosphotransacetylase: PBOR_21060.
* Propanoyl-CoA <=> Enzyme N6-(S-propyldihydrolipoyl)lysine. Propanoyl-CoA + Enzyme N6-(dihydrolipoyl)lysine <=> CoA + Enzyme N6-(S-propyldihydrolipoyl)lysine (R10998, EC 2.3.1.168). Catalysed by 2-oxoisovalerate dehydrogenase E2 component (dihydrolipoyl transacylase): PBOR_24390.
* Fumarate <=> L-Aspartate. L-Aspartate <=> Fumarate + Ammonia (R00490, EC 4.3.1.1). Catalysed by aspartate ammonia-lyase: aspA (PBOR_20955).
* L-Glutamate <=> L-Glutamine. L-Glutamine + H2O <=> L-Glutamate + Ammonia (R00256, EC 3.5.1.2, 6.3.5.5). Catalysed by carbamoyl-phosphate synthase large subunit: PBOR_27050; phosphoribosylformylglycinamidine synthase subunit PurQ / glutaminase: PBOR_03475.
* 2-Oxoglutaramate <=> 2-Oxoglutarate. 2-Oxoglutaramate + H2O <=> 2-Oxoglutarate + Ammonia (R00269, EC 3.5.1.3). Catalysed by omega-amidase: PBOR_02935.
* L-Glutamate <=> D-Glutamate (R00260, EC 5.1.1.3). Catalysed by glutamate racemase: PBOR_12820, PBOR_19570.
* 2-Oxoglutarate <=> L-Glutamate. 2 L-Glutamate + NADP+ <=> L-Glutamine + 2-Oxoglutarate + NADPH + H+ (R00114, EC 1.4.1.13). Catalysed by glutamate synthase (NADPH) large chain: PBOR_05755; glutamate synthase (NADPH) small chain: PBOR_01795, PBOR_20175.
* Glycolaldehyde <=> Glycolate. Glycolaldehyde + NAD+ + H2O <=> Glycolate + NADH + H+ (R01333, EC 1.2.1.21). Catalysed by lactaldehyde dehydrogenase / glycolaldehyde dehydrogenase: PBOR_18140.
* Pyridoxine <=> Pyridoxine phosphate. ATP + Pyridoxine <=> ADP + Pyridoxine phosphate (R01909, EC 2.7.1.35). Catalysed by pyridoxine kinase: PBOR_14420.
* Ammonia <=> Hydroxylamine. Ammonia + NAD+ + H2O <=> Hydroxylamine + NADH + H+ (R00143, EC 1.7.99.1). Catalysed by hydroxylamine reductase: PBOR_34600.
* Acetate <=> Acetyl adenylate. ATP + Acetate <=> Diphosphate + Acetyl adenylate (R00316, EC 6.2.1.1). Catalysed by acetyl-CoA synthetase: PBOR_04460, PBOR_15470.
* Acetyl adenylate <=> Acetyl-CoA. Acetyl adenylate + CoA <=> AMP + Acetyl-CoA (R00236, EC 6.2.1.1). Catalysed by acetyl-CoA synthetase: PBOR_04460, PBOR_15470.
* Acetaldehyde <=> Acetate. Acetaldehyde + NAD+ + H2O <=> Acetate + NADH + H+ (R00710, EC 1.2.1.3). Catalysed by aldehyde dehydrogenase (NAD+): PBOR_18055, PBOR_34610.
* alpha-D-Ribose 1,2-cyclic phosphate 5-phosphate <=> D-Ribose 1,5-bisphosphate. alpha-D-Ribose 1,2-cyclic phosphate 5-phosphate + H2O <=> D-Ribose 1,5-bisphosphate (R10205, EC 3.1.4.55). Catalysed by phosphoribosyl 1,2-cyclic phosphate phosphodiesterase: PBOR_07260.
* (S)-Lactate <=> Lactoyl-CoA. Lactoyl-CoA + Propanoate <=> (S)-Lactate + Propanoyl-CoA (R01449, EC 2.8.3.1). Catalysed by propionate CoA-transferase: PBOR_26795.
* Methylglyoxal <=> Pyruvate. Methylglyoxal + NAD+ + H2O <=> Pyruvate + NADH + H+ (R00203, EC 1.2.1.22). Catalysed by lactaldehyde dehydrogenase / glycolaldehyde dehydrogenase: PBOR_18140.
* Pyruvate <=> Acetyl-CoA. Acetyl-CoA + Formate <=> CoA + Pyruvate (R00212, EC 2.3.1.54). Catalysed by formate C-acetyltransferase: PBOR_24760.
* Pyruvate <=> (S)-Lactate. (S)-Lactate + NAD+ <=> Pyruvate + NADH + H+ (R00703, EC 1.1.1.27). Catalysed by L-lactate dehydrogenase: ldh (PBOR_02255), PBOR_19875.
* Pyruvate <=> L-Cysteine. L-Cysteine + H2O <=> Hydrogen sulfide + Pyruvate + Ammonia (R00782, EC 4.4.1.13). Catalysed by cysteine-S-conjugate beta-lyase: PBOR_12520, PBOR_19200.
* L-Cystine <=> Thiocysteine. L-Cystine + H2O <=> Pyruvate + Ammonia + Thiocysteine (R02408, EC 4.4.1.13). Catalysed by cysteine-S-conjugate beta-lyase: PBOR_12520, PBOR_19200.
* D-Alanine <=> D-Alanyl-D-alanine. ATP + 2 D-Alanine <=> ADP + Orthophosphate + D-Alanyl-D-alanine (R01150, EC 6.3.2.4). Catalysed by D-alanine-D-alanine ligase: ddl (PBOR_03215), PBOR_07405.
* Pyruvate <=> Mercaptopyruvate. Mercaptopyruvate + Thioredoxin <=> Hydrogen sulfide + Pyruvate + Thioredoxin disulfide (R03105, EC 2.8.1.2). Catalysed by thiosulfate/3-mercaptopyruvate sulfurtransferase: PBOR_16705.
* L-Cysteine + [Enzyme]-cysteine <=> [Enzyme]-S-sulfanylcysteine. [Enzyme]-cysteine + L-Cysteine <=> [Enzyme]-S-sulfanylcysteine + L-Alanine (R07460, EC 2.8.1.7). Catalysed by cysteine desulfurase: PBOR_27360, PBOR_27940.
* 2-Hydroxyethanesulfonate <=> Acetaldehyde. 2-Hydroxyethanesulfonate <=> Acetaldehyde + Sulfite (R12763, EC 4.4.1.38). Catalysed by isethionate sulfite-lyase: PBOR_26450; isethionate sulfite-lyase activating enzyme: PBOR_26445.
* Taurine <=> Sulfoacetaldehyde. Taurine + Pyruvate <=> Sulfoacetaldehyde + L-Alanine (R05652, EC 2.6.1.77). Catalysed by taurine-pyruvate aminotransferase: PBOR_26460, PBOR_34365.
* Phosphoenolpyruvate <=> Pyruvate. Nucleoside triphosphate + Pyruvate <=> NDP + Phosphoenolpyruvate (R02320, EC 2.7.1.40). Catalysed by pyruvate kinase: PBOR_08435, PBOR_11625, PBOR_35785.
* Oxaloacetate <=> L-Aspartate. L-Aspartate + H2O + Oxygen <=> Oxaloacetate + Ammonia + Hydrogen peroxide (R00357, EC 1.4.3.16). Catalysed by L-aspartate oxidase: PBOR_00310.
* L-Threonine O-3-phosphate <=> D-1-Aminopropan-2-ol O-phosphate. L-Threonine O-3-phosphate <=> D-1-Aminopropan-2-ol O-phosphate + CO2 (R06530, EC 4.1.1.81). Catalysed by threonine-phosphate decarboxylase: PBOR_07375.
* 2-Oxoglutarate <=> Succinyl-CoA. 2-Oxoglutarate + CoA + NAD+ <=> Succinyl-CoA + CO2 + NADH + H+ (R08549, EC 1.2.1.105). Catalysed by 2-oxoglutarate dehydrogenase E1 component: PBOR_02020; dihydrolipoyl dehydrogenase: PBOR_20200, PBOR_24405; 2-oxoglutarate dehydrogenase E2 component (dihydrolipoamide succinyltransferase): PBOR_02015.
* D-Glutamate <=> D-Glutamine. D-Glutamine + H2O <=> D-Glutamate + Ammonia (R01579, EC 3.5.1.2). Catalysed by phosphoribosylformylglycinamidine synthase subunit PurQ / glutaminase: PBOR_03475.
* 5'-Methylthioadenosine <=> 5'-S-Methyl-5'-thioinosine. 5'-Methylthioadenosine + H2O <=> 5'-S-Methyl-5'-thioinosine + Ammonia (R09660, EC 3.5.4.31). Catalysed by 5-methylthioadenosine/S-adenosylhomocysteine deaminase: PBOR_06070, PBOR_23105, PBOR_29660.
* 2-Hydroxy-6-oxoocta-2,4,7-trienoate <=> 3-Vinylcatechol. 3-Vinylcatechol + Oxygen <=> 2-Hydroxy-6-oxoocta-2,4,7-trienoate (R05404, EC 1.13.11.2). Catalysed by catechol 2,3-dioxygenase: PBOR_15080.
* (S)-Methylmalonate semialdehyde <=> Propanoyl-CoA. (S)-Methylmalonate semialdehyde + CoA + NAD+ <=> Propanoyl-CoA + CO2 + NADH + H+ (R00935, EC 1.2.1.27). Catalysed by malonate-semialdehyde dehydrogenase (acetylating) / methylmalonate-semialdehyde dehydrogenase: PBOR_34370.
* (S)-Methylmalonate semialdehyde <=> Methylmalonate. (S)-Methylmalonate semialdehyde + NAD+ + H2O <=> Methylmalonate + NADH + H+ (R03869, EC 1.2.1.3). Catalysed by aldehyde dehydrogenase (NAD+): PBOR_18055, PBOR_34610.
* 2-Methylpropanoyl-CoA <=> [Dihydrolipoyllysine-residue (2-methylpropanoyl)transferase] S-(2-methylpropanoyl)dihydrolipoyllysine. 2-Methylpropanoyl-CoA + Enzyme N6-(dihydrolipoyl)lysine <=> CoA + [Dihydrolipoyllysine-residue (2-methylpropanoyl)transferase] S-(2-methylpropanoyl)dihydrolipoyllysine (R02662, EC 2.3.1.168). Catalysed by 2-oxoisovalerate dehydrogenase E2 component (dihydrolipoyl transacylase): PBOR_24390.
* 2-Phenylacetamide <=> Phenylacetic acid. 2-Phenylacetamide + H2O <=> Phenylacetic acid + Ammonia (R02540, EC 3.5.1.4). Catalysed by amidase: PBOR_05065, PBOR_07965, PBOR_08270, PBOR_08505, PBOR_09760, PBOR_16350.
* 4-Hydroxyphenylacetate <=> 3,4-Dihydroxyphenylacetate. 4-Hydroxyphenylacetate + Oxygen + NADH + H+ <=> 3,4-Dihydroxyphenylacetate + NAD+ + H2O (R02698, EC 1.14.14.9). Catalysed by 4-hydroxyphenylacetate 3-monooxygenase: PBOR_19255.
* Mandelonitrile <=> Prunasin. Prunasin + H2O <=> Mandelonitrile + D-Glucose (R02558, EC 3.2.1.21). Catalysed by beta-glucosidase: PBOR_01105, PBOR_09150, PBOR_09170, PBOR_25930, PBOR_28780.
* Prunasin <=> Amygdalin. Prunasin + D-Glucose <=> Amygdalin + H2O (R02985, EC 3.2.1.21). Catalysed by beta-glucosidase: PBOR_01105, PBOR_09150, PBOR_09170, PBOR_25930, PBOR_28780.
* Isoquercitrin <=> Rutin. Rutin + H2O <=> Isoquercitrin + beta-L-Rhamnose (R13063, EC 3.2.1.40). Catalysed by alpha-L-rhamnosidase: PBOR_25220.
* Quercetin <=> Isoquercitrin. Isoquercitrin + H2O <=> Quercetin + beta-D-Glucose (R13065, EC 3.2.1.21). Catalysed by beta-glucosidase: PBOR_01105, PBOR_09150, PBOR_09170, PBOR_25930, PBOR_28780.
* Itaconate <=> Itaconyl-CoA. ATP + Itaconate + CoA <=> ADP + Orthophosphate + Itaconyl-CoA (R02404, EC 6.2.1.5). Catalysed by succinyl-CoA synthetase alpha subunit: PBOR_21545; succinyl-CoA synthetase beta subunit: sucC.
* Glycerone phosphate <=> Methylglyoxal. Glycerone phosphate <=> Methylglyoxal + Orthophosphate (R01016, EC 4.2.3.3). Catalysed by methylglyoxal synthase: PBOR_23160.
* GTP <=> Guanosine 3'-diphosphate 5'-triphosphate. ATP + GTP <=> AMP + Guanosine 3'-diphosphate 5'-triphosphate (R00429, EC 2.7.6.5). Catalysed by GTP diphosphokinase / guanosine-3',5'-bis(diphosphate) 3'-diphosphatase: PBOR_28145; GTP pyrophosphokinase: PBOR_02740, PBOR_13145, PBOR_14630.
* Guanosine 3'-diphosphate 5'-triphosphate <=> Guanosine 3',5'-bis(diphosphate). Guanosine 3'-diphosphate 5'-triphosphate + H2O <=> Guanosine 3',5'-bis(diphosphate) + Orthophosphate (R03409, EC 3.6.1.11, 3.6.1.40). Catalysed by exopolyphosphatase / guanosine-5'-triphosphate,3'-diphosphate pyrophosphatase: PBOR_20055.
* Guanosine 3',5'-bis(diphosphate) <=> GDP. Guanosine 3',5'-bis(diphosphate) + H2O <=> GDP + Diphosphate (R00336, EC 3.1.7.2). Catalysed by GTP diphosphokinase / guanosine-3',5'-bis(diphosphate) 3'-diphosphatase: PBOR_28145.
* GDP <=> GTP. GTP + Pyruvate <=> GDP + Phosphoenolpyruvate (R00430, EC 2.7.1.40). Catalysed by pyruvate kinase: PBOR_08435, PBOR_11625, PBOR_35785.
* GTP <=> 3',5'-Cyclic GMP. GTP <=> 3',5'-Cyclic GMP + Diphosphate (R00434, EC 4.6.1.1). Catalysed by adenylate cyclase: PBOR_04810.
* Guanine <=> GMP. GMP + Diphosphate <=> Guanine + 5-Phospho-alpha-D-ribose 1-diphosphate (R01229, EC 2.4.2.22, 2.4.2.8). Catalysed by hypoxanthine phosphoribosyltransferase: PBOR_00295, PBOR_28705; xanthine phosphoribosyltransferase: PBOR_02765, PBOR_13195, PBOR_34925.
* Xanthine <=> Xanthosine 5'-phosphate. Xanthosine 5'-phosphate + Diphosphate <=> Xanthine + 5-Phospho-alpha-D-ribose 1-diphosphate (R02142, EC 2.4.2.22, 2.4.2.8). Catalysed by hypoxanthine phosphoribosyltransferase: PBOR_00295, PBOR_28705; xanthine phosphoribosyltransferase: PBOR_02765, PBOR_13195, PBOR_34925.
* Xanthosine 5'-phosphate <=> Xanthosine. Xanthosine 5'-phosphate + H2O <=> Xanthosine + Orthophosphate (R02719, EC 3.1.3.5). Catalysed by 5'-nucleotidase: PBOR_11190; 2',3'-cyclic-nucleotide 2'-phosphodiesterase / 3'-nucleotidase / 5'-nucleotidase: PBOR_10605.
* Xanthosine <=> Xanthine. Xanthosine + Orthophosphate <=> Xanthine + alpha-D-Ribose 1-phosphate (R02297, EC 2.4.2.1). Catalysed by purine-nucleoside phosphorylase: PBOR_23875, PBOR_23880; purine/pyrimidine-nucleoside phosphorylase: PBOR_07195.
* dGTP <=> dGMP. dGTP + H2O <=> dGMP + Diphosphate (R01855, EC 3.6.1.-). Catalysed by XTP/dITP diphosphohydrolase: PBOR_29250.
* dGTP <=> Deoxyguanosine. dGTP + H2O <=> Deoxyguanosine + Triphosphate (R01856, EC 3.1.5.1). Catalysed by dGTPase: PBOR_05705.
* Deoxyguanosine <=> dGMP. ATP + Deoxyguanosine <=> ADP + dGMP (R01967, EC 2.7.1.113). Catalysed by deoxyguanosine kinase: PBOR_12485.
* Deoxyguanosine <=> dGMP. dGMP + H2O <=> Deoxyguanosine + Orthophosphate (R01968, EC 3.1.3.5, 3.1.3.89). Catalysed by 5'-nucleotidase: PBOR_11190; 2',3'-cyclic-nucleotide 2'-phosphodiesterase / 3'-nucleotidase / 5'-nucleotidase: PBOR_10605; 5'-deoxynucleotidase: PBOR_11720.
* Deoxyguanosine <=> Guanine. Deoxyguanosine + Orthophosphate <=> Guanine + 2-Deoxy-D-ribose 1-phosphate (R01969, EC 2.4.2.1). Catalysed by purine-nucleoside phosphorylase: PBOR_23875, PBOR_23880.
* GTP <=> dGTP. GTP + Formate <=> dGTP + CO2 + H2O (R11633, EC 1.1.98.6). Catalysed by ribonucleoside-triphosphate reductase (formate): PBOR_02460.
* Tetrahydrofolate <=> 10-Formyltetrahydrofolate. 10-Formyltetrahydrofolate + H2O <=> Formate + Tetrahydrofolate (R00944, EC 3.5.1.10). Catalysed by formyltetrahydrofolate deformylase: PBOR_07120.
* Folinic acid <=> 5,10-Methenyltetrahydrofolate. ATP + Folinic acid + H+ <=> ADP + Orthophosphate + 5,10-Methenyltetrahydrofolate (R02301, EC 6.3.3.2). Catalysed by 5-formyltetrahydrofolate cyclo-ligase: PBOR_05925.
* Tetrahydrofolate <=> 10-Formyltetrahydrofolate. L-Methionyl-tRNA + 10-Formyltetrahydrofolate <=> Tetrahydrofolate + N-Formylmethionyl-tRNA (R03940, EC 2.1.2.9). Catalysed by methionyl-tRNA formyltransferase: PBOR_15675.
* Tetrahydrofolate <=> 5,10-Methenyltetrahydrofolate. 5'-Phosphoribosylglycinamide + 5,10-Methenyltetrahydrofolate + H2O <=> 5'-Phosphoribosyl-N-formylglycinamide + Tetrahydrofolate (R04326, EC 2.1.2.2). Catalysed by phosphoribosylglycinamide formyltransferase 1: PBOR_03500.
* L-Methionine <=> Methanethiol. O-Acetyl-L-homoserine + Methanethiol <=> L-Methionine + Acetate (R00651, EC 2.5.1.49). Catalysed by O-acetylhomoserine (thiol)-lyase: PBOR_20675, PBOR_31910.
* Thiosulfate <=> Sulfite. Thiosulfate + Cyanide ion <=> Sulfite + Thiocyanate (R01931, EC 2.8.1.1). Catalysed by thiosulfate/3-mercaptopyruvate sulfurtransferase: PBOR_16705.
* Adenylyl sulfate <=> P1,P4-Bis(5'-adenosyl)tetraphosphate. Adenylyl sulfate + ATP <=> Sulfate + P1,P4-Bis(5'-adenosyl)tetraphosphate (R01618, EC 2.7.7.53). Catalysed by ATP adenylyltransferase: PBOR_01185.
* P1,P4-Bis(5'-adenosyl)tetraphosphate <=> ADP. P1,P4-Bis(5'-adenosyl)tetraphosphate + H2O <=> 2 ADP (R00125, EC 3.6.1.41). Catalysed by bis(5'-nucleosyl)-tetraphosphatase (symmetrical): PBOR_09290.
* Adenosine <=> Adenine. Adenosine + Orthophosphate <=> Adenine + alpha-D-Ribose 1-phosphate (R01561, EC 2.4.2.1). Catalysed by purine-nucleoside phosphorylase: PBOR_23875, PBOR_23880; purine-nucleoside/S-methyl-5'-thioadenosine phosphorylase / adenosine deaminase: PBOR_27140; purine/pyrimidine-nucleoside phosphorylase: PBOR_07195.
* AMP <=> Adenine. AMP + Diphosphate <=> Adenine + 5-Phospho-alpha-D-ribose 1-diphosphate (R00190, EC 2.4.2.7). Catalysed by adenine phosphoribosyltransferase: PBOR_28155, PBOR_28695.
* P1,P4-Bis(5'-adenosyl)tetraphosphate <=> ADP. ADP + ATP <=> Orthophosphate + P1,P4-Bis(5'-adenosyl)tetraphosphate (R00126, EC 2.7.7.53). Catalysed by ATP adenylyltransferase: PBOR_01185.
* ATP <=> 3',5'-Cyclic AMP. ATP <=> 3',5'-Cyclic AMP + Diphosphate (R00089, EC 4.6.1.1). Catalysed by adenylate cyclase: PBOR_04810.
* dATP <=> dADP. dATP + Pyruvate <=> dADP + Phosphoenolpyruvate (R01138, EC 2.7.1.40). Catalysed by pyruvate kinase: PBOR_08435, PBOR_11625, PBOR_35785.
* dADP <=> dAMP. ATP + dAMP <=> ADP + dADP (R01547, EC 2.7.4.3). Catalysed by adenylate kinase: PBOR_32740.
* dAMP <=> Deoxyadenosine. dAMP + H2O <=> Deoxyadenosine + Orthophosphate (R02088, EC 3.1.3.5, 3.1.3.89). Catalysed by 5'-nucleotidase: PBOR_11190; 2',3'-cyclic-nucleotide 2'-phosphodiesterase / 3'-nucleotidase / 5'-nucleotidase: PBOR_10605; 5'-deoxynucleotidase: PBOR_11720.
* Deoxyadenosine <=> Adenine. Deoxyadenosine + Orthophosphate <=> Adenine + 2-Deoxy-D-ribose 1-phosphate (R02557, EC 2.4.2.1). Catalysed by purine-nucleoside phosphorylase: PBOR_23875, PBOR_23880.
* dAMP <=> Deoxyadenosine. ATP + Deoxyadenosine <=> ADP + dAMP (R02089, EC 2.7.1.76). Catalysed by deoxyadenosine/deoxycytidine kinase: PBOR_12490.
* ATP <=> dATP. ATP + Formate <=> dATP + CO2 + H2O (R11634, EC 1.1.98.6). Catalysed by ribonucleoside-triphosphate reductase (formate): PBOR_02460.
* Methanesulfonic acid <=> Sulfite. Methanesulfonic acid + Reduced FMN + Oxygen <=> FMN + Sulfite + H2O + Formaldehyde (R10206, EC 1.14.14.34, 1.14.14.5). Catalysed by FMN reductase: PBOR_02450.
* L-Methionine <=> L-Methionine S-oxide. L-Methionine + Thioredoxin disulfide + H2O <=> L-Methionine S-oxide + Thioredoxin (R02025, EC 1.8.4.14). Catalysed by L-methionine (R)-S-oxide reductase: PBOR_03075.
* Cob(I)yrinate a,c diamide <=> Adenosyl cobyrinate a,c diamide. Cob(I)yrinate a,c diamide + ATP <=> Adenosyl cobyrinate a,c diamide + Triphosphate (R05220, EC 2.5.1.17). Catalysed by cob(I)alamin adenosyltransferase: PBOR_10430.
* 1-(5'-Phosphoribosyl)-5-amino-4-imidazolecarboxamide <=> 5-Amino-4-imidazolecarboxyamide. 1-(5'-Phosphoribosyl)-5-amino-4-imidazolecarboxamide + Diphosphate <=> 5-Amino-4-imidazolecarboxyamide + 5-Phospho-alpha-D-ribose 1-diphosphate (R04378, EC 2.4.2.7). Catalysed by adenine phosphoribosyltransferase: PBOR_28155, PBOR_28695.
* Hypoxanthine <=> Adenine. Adenine + H2O <=> Hypoxanthine + Ammonia (R01244, EC 3.5.4.2). Catalysed by adenine deaminase: PBOR_04775, PBOR_08025, PBOR_31300.
* Hypoxanthine <=> Deoxyinosine. Deoxyinosine + Orthophosphate <=> Hypoxanthine + 2-Deoxy-D-ribose 1-phosphate (R02748, EC 2.4.2.1). Catalysed by purine-nucleoside phosphorylase: PBOR_23875, PBOR_23880.
* IMP <=> Hypoxanthine. IMP + Diphosphate <=> Hypoxanthine + 5-Phospho-alpha-D-ribose 1-diphosphate (R01132, EC 2.4.2.8). Catalysed by hypoxanthine phosphoribosyltransferase: PBOR_00295, PBOR_28705.
* Dimethylallyl diphosphate <=> tRNA containing 6-isopentenyladenosine. Dimethylallyl diphosphate + tRNA adenine <=> Diphosphate + tRNA containing 6-isopentenyladenosine (R01122, EC 2.5.1.75). Catalysed by tRNA dimethylallyltransferase: PBOR_20435.
* 3-Methyl-2-oxobutanoic acid <=> L-Valine. L-Valine + H2O + NAD+ <=> 3-Methyl-2-oxobutanoic acid + Ammonia + NADH + H+ (R01434, EC 1.4.1.9). Catalysed by leucine dehydrogenase: PBOR_05395.
* 3-Methyl-2-oxobutanoic acid <=> [Dihydrolipoyllysine-residue (2-methylpropanoyl)transferase] S-(2-methylpropanoyl)dihydrolipoyllysine. 3-Methyl-2-oxobutanoic acid + Enzyme N6-(lipoyl)lysine <=> [Dihydrolipoyllysine-residue (2-methylpropanoyl)transferase] S-(2-methylpropanoyl)dihydrolipoyllysine + CO2 (R01701, EC 1.2.4.4). Catalysed by 2-oxoisovalerate dehydrogenase E1 component subunit alpha: PBOR_24400; 2-oxoisovalerate dehydrogenase E1 component subunit beta: PBOR_24395.
* 2-Oxobutanoate <=> Propanoyl-CoA. 2 Oxidized ferredoxin + 2-Oxobutanoate + CoA <=> 2 Reduced ferredoxin + Propanoyl-CoA + CO2 + 2 H+ (R01199, EC 1.2.7.1). Catalysed by pyruvate ferredoxin oxidoreductase alpha subunit: PBOR_20715; pyruvate ferredoxin oxidoreductase gamma subunit: PBOR_20720.
* 2-Oxobutanoate <=> Propanoyl-CoA. 2-Oxobutanoate + CoA <=> Propanoyl-CoA + Formate (R06987, EC 2.3.1.54). Catalysed by formate C-acetyltransferase: PBOR_24760.
* 2-Oxobutanoate <=> 2-(alpha-Hydroxypropyl)thiamine diphosphate. 2-Oxobutanoate + Thiamin diphosphate <=> 2-(alpha-Hydroxypropyl)thiamine diphosphate + CO2 (R10996, EC 1.2.4.4). Catalysed by 2-oxoisovalerate dehydrogenase E1 component subunit alpha: PBOR_24400; 2-oxoisovalerate dehydrogenase E1 component subunit beta: PBOR_24395.
* 2-(alpha-Hydroxypropyl)thiamine diphosphate <=> Enzyme N6-(S-propyldihydrolipoyl)lysine. 2-(alpha-Hydroxypropyl)thiamine diphosphate + Enzyme N6-(lipoyl)lysine <=> Enzyme N6-(S-propyldihydrolipoyl)lysine + Thiamin diphosphate (R10997, EC 1.2.4.4). Catalysed by 2-oxoisovalerate dehydrogenase E1 component subunit alpha: PBOR_24400; 2-oxoisovalerate dehydrogenase E1 component subunit beta: PBOR_24395.
* (S)-3-Methyl-2-oxopentanoic acid <=> L-Isoleucine. L-Isoleucine + NAD+ + H2O <=> (S)-3-Methyl-2-oxopentanoic acid + Ammonia + NADH + H+ (R02196, EC 1.4.1.9). Catalysed by leucine dehydrogenase: PBOR_05395.
* (S)-3-Methyl-2-oxopentanoic acid <=> [Dihydrolipoyllysine-residue (2-methylpropanoyl)transferase] S-(2-methylbutanoyl)dihydrolipoyllysine. (S)-3-Methyl-2-oxopentanoic acid + Enzyme N6-(lipoyl)lysine <=> [Dihydrolipoyllysine-residue (2-methylpropanoyl)transferase] S-(2-methylbutanoyl)dihydrolipoyllysine + CO2 (R04225, EC 1.2.4.4). Catalysed by 2-oxoisovalerate dehydrogenase E1 component subunit alpha: PBOR_24400; 2-oxoisovalerate dehydrogenase E1 component subunit beta: PBOR_24395.
* (S)-2-Methylbutanoyl-CoA <=> [Dihydrolipoyllysine-residue (2-methylpropanoyl)transferase] S-(2-methylbutanoyl)dihydrolipoyllysine. (S)-2-Methylbutanoyl-CoA + Enzyme N6-(dihydrolipoyl)lysine <=> CoA + [Dihydrolipoyllysine-residue (2-methylpropanoyl)transferase] S-(2-methylbutanoyl)dihydrolipoyllysine (R03174, EC 2.3.1.168). Catalysed by 2-oxoisovalerate dehydrogenase E2 component (dihydrolipoyl transacylase): PBOR_24390.
* alpha-D-Glucose <=> D-Fructose (R00878, EC 5.3.1.5). Catalysed by xylose isomerase: PBOR_31815.
* D-Fructose <=> D-Fructose 6-phosphate. ATP + D-Fructose <=> ADP + D-Fructose 6-phosphate (R00760, EC 2.7.1.4). Catalysed by fructokinase: PBOR_10560, PBOR_30655.
* D-Fructose 1-phosphate <=> Glycerone phosphate. D-Fructose 1-phosphate <=> Glycerone phosphate + D-Glyceraldehyde (R02568, EC 4.1.2.13). Catalysed by fructose-bisphosphate aldolase, class I: PBOR_12030; fructose-bisphosphate aldolase, class II: PBOR_00590.
* D-Fructose 1-phosphate <=> D-Fructose 1,6-bisphosphate. ATP + D-Fructose 1-phosphate <=> ADP + D-Fructose 1,6-bisphosphate (R13203, EC 2.7.1.56). Catalysed by 1-phosphofructokinase: PBOR_24975.
* D-Fructose <=> D-Fructose 1-phosphate. Protein N(pi)-phospho-L-histidine + D-Fructose <=> Protein histidine + D-Fructose 1-phosphate (R03232, EC 2.7.1.202). Catalysed by fructose PTS system EIIBC or EIIC component: PBOR_24970.
* alpha-D-Glucose <=> beta-D-Glucose (R01602, EC 5.1.3.3). Catalysed by aldose 1-epimerase: PBOR_15795, PBOR_30250.
* beta-D-Glucose <=> beta-D-Glucose 6-phosphate. ATP + beta-D-Glucose <=> ADP + beta-D-Glucose 6-phosphate (R01600, EC 2.7.1.2). Catalysed by glucokinase: PBOR_00830, PBOR_06335, PBOR_17065.
* alpha-D-Glucose <=> Dextrin. Dextrin + H2O <=> D-Glucose + Dextrin (R01791, EC 3.2.1.10). Catalysed by oligo-1,6-glucosidase: PBOR_10975, PBOR_29290.
* alpha-D-Glucose 6-phosphate <=> alpha-D-Glucose. Protein N(pi)-phospho-L-histidine + D-Glucose <=> Protein histidine + alpha-D-Glucose 6-phosphate (R02738, EC 2.7.1.199). Catalysed by sugar PTS system EIIA component: PBOR_17000; glucose PTS system EIICBA or EIICB component: PBOR_10185, PBOR_15425.
* CTP <=> CMP. CTP + H2O <=> CMP + Diphosphate (R00515, EC 3.6.1.-). Catalysed by nucleoside triphosphate pyrophosphatase: PBOR_28560.
* CMP <=> Cytidine. CMP + H2O <=> Cytidine + Orthophosphate (R00511, EC 3.1.3.5, 3.1.3.-). Catalysed by 5'-nucleotidase: PBOR_11190; 2',3'-cyclic-nucleotide 2'-phosphodiesterase / 3'-nucleotidase / 5'-nucleotidase: PBOR_10605; pyrimidine 5'-nucleotidase: PBOR_07540.
* Cytidine <=> Uridine. Cytidine + H2O <=> Uridine + Ammonia (R01878, EC 3.5.4.5). Catalysed by cytidine deaminase: PBOR_27455.
* Cytidine <=> Cytosine. Cytidine + Orthophosphate <=> Cytosine + alpha-D-Ribose 1-phosphate (R02296, EC 2.4.2.2). Catalysed by pyrimidine-nucleoside phosphorylase: deoA; purine/pyrimidine-nucleoside phosphorylase: PBOR_07195.
* CMP <=> Cytidine. ATP + Cytidine <=> ADP + CMP (R00513, EC 2.7.1.48). Catalysed by uridine kinase: PBOR_01240, PBOR_10900.
* CMP <=> Cytidine. UTP + Cytidine <=> UDP + CMP (R00516). Catalysed by uridine kinase: PBOR_01240, PBOR_10900.
* CMP <=> Cytidine. GTP + Cytidine <=> GDP + CMP (R00517, EC 2.7.1.48). Catalysed by uridine kinase: PBOR_01240, PBOR_10900.
* CMP <=> Cytidine. dATP + Cytidine <=> dADP + CMP (R01548). Catalysed by uridine kinase: PBOR_01240, PBOR_10900.
* CMP <=> Cytidine. dGTP + Cytidine <=> dGDP + CMP (R02091). Catalysed by uridine kinase: PBOR_01240, PBOR_10900.
* CMP <=> Cytidine. dCTP + Cytidine <=> dCDP + CMP (R02371). Catalysed by uridine kinase: PBOR_01240, PBOR_10900.
* CMP <=> Cytidine. dUTP + Cytidine <=> dUDP + CMP (R02372). Catalysed by uridine kinase: PBOR_01240, PBOR_10900.
* CDP <=> CMP. ATP + CMP <=> ADP + CDP (R00512, EC 2.7.4.25). Catalysed by CMP/dCMP kinase: PBOR_23415.
* dUDP <=> dUMP. ATP + dUMP <=> ADP + dUDP (R02098, EC 2.7.4.9). Catalysed by dTMP kinase: PBOR_00090.
* dUMP <=> dCMP. dCMP + H2O <=> dUMP + Ammonia (R01663, EC 3.5.4.12). Catalysed by dCMP deaminase: PBOR_27875.
* dUTP <=> UTP. UTP + Formate <=> dUTP + CO2 + H2O (R11635, EC 1.1.98.6). Catalysed by ribonucleoside-triphosphate reductase (formate): PBOR_02460.
* CTP <=> dCTP. CTP + Formate <=> dCTP + CO2 + H2O (R11636, EC 1.1.98.6). Catalysed by ribonucleoside-triphosphate reductase (formate): PBOR_02460.
* L-Serine <=> Dehydroalanine. L-Serine <=> Dehydroalanine + H2O (R00590, EC 4.3.1.17). Catalysed by L-serine dehydratase: PBOR_02335, PBOR_02340.
* L-Serine <=> 5,10-Methylenetetrahydromethanopterin. L-Serine + 5,6,7,8-Tetrahydromethanopterin <=> 5,10-Methylenetetrahydromethanopterin + Glycine + H2O (R09099, EC 2.1.2.1). Catalysed by glycine hydroxymethyltransferase: PBOR_14695, PBOR_33800.
* Chitin <=> N-Acetyl-D-glucosamine. Chitin + H2O <=> N-Acetyl-D-glucosamine + Chitin (R01206, EC 3.2.1.14). Catalysed by chitinase: PBOR_29245.
* Chitin <=> Chitobiose. Chitin + H2O <=> Chitobiose + Chitin (R02334, EC 3.2.1.14). Catalysed by chitinase: PBOR_29245.
* Chitobiose <=> N-Acetyl-D-glucosamine. Chitobiose + H2O <=> 2 N-Acetyl-D-glucosamine (R00022, EC 3.2.1.52). Catalysed by beta-N-acetylhexosaminidase: PBOR_01400, PBOR_17290, PBOR_19030; hexosaminidase: PBOR_25905.
* Chitobiose <=> N-Acetyl-alpha-D-glucosamine 1-phosphate. Chitobiose + Orthophosphate <=> N-Acetyl-D-glucosamine + N-Acetyl-alpha-D-glucosamine 1-phosphate (R09942, EC 2.4.1.280). Catalysed by N,N'-diacetylchitobiose phosphorylase: PBOR_01065.
* Uroporphyrinogen I <=> Coproporphyrinogen I. Uroporphyrinogen I <=> Coproporphyrinogen I + 4 CO2 (R04972, EC 4.1.1.37). Catalysed by uroporphyrinogen decarboxylase: PBOR_06250, PBOR_12905.
* Heme <=> Heme O. Heme + H2O + trans,trans-Farnesyl diphosphate <=> Heme O + Diphosphate (R07411, EC 2.5.1.141). Catalysed by heme o synthase: PBOR_30230.
* Heme O <=> Heme A. Heme O + H2O + 2 Acceptor <=> Heme A + 2 Reduced acceptor (R07412, EC 1.17.99.9). Catalysed by heme a synthase: PBOR_30170.
* Hydroxyproline <=> L-1-Pyrroline-3-hydroxy-5-carboxylate. Hydroxyproline + NAD+ <=> L-1-Pyrroline-3-hydroxy-5-carboxylate + NADH + H+ (R03291, EC 1.5.1.2). Catalysed by pyrroline-5-carboxylate reductase: PBOR_06260, PBOR_23055.

Name of this pathway: Metabolic pathways - Paenibacillus borealis
KEGG pathway pbd01100
